A KEGG organism pathway
Organism: Enterococcus faecalis DENG1 (Prokaryotes > Bacteria > Bacilli > Enterococcus)
Genes are placed on KEGG's reference pathway by orthology. The organism may not use every step.

Reaction sequence 1:
(1) D-Galactose <=> alpha-D-Galactose (R10619, EC 5.1.3.3). Catalysed by aldose 1-epimerase: galM (DENG_01012), galM (DENG_01203).
(2) alpha-D-Galactose => alpha-D-Galactose 1-phosphate. ATP + alpha-D-Galactose <=> ADP + alpha-D-Galactose 1-phosphate (R01092, EC 2.7.1.6). Catalysed by galactokinase: galK (DENG_01205).
(3) alpha-D-Galactose 1-phosphate + UDP-glucose <=> UDP-alpha-D-galactose + D-Glucose 1-phosphate. UDP-glucose + alpha-D-Galactose 1-phosphate <=> D-Glucose 1-phosphate + UDP-alpha-D-galactose (R00955, EC 2.7.7.12). Catalysed by UDPglucose--hexose-1-phosphate uridylyltransferase: galT (DENG_01207), galT (DENG_02727).
(4) UDP-alpha-D-galactose <=> UDP-glucose. UDP-glucose <=> UDP-alpha-D-galactose (R00291, EC 5.1.3.2). Catalysed by UDP-glucose 4-epimerase: galE (DENG_00674), galE (DENG_01206), galE (DENG_02208), galE (DENG_02728).

Further reactions:
* D-Galactonate => 2-Dehydro-3-deoxy-D-galactonate. D-Galactonate <=> 2-Dehydro-3-deoxy-D-galactonate + H2O (R03033, EC 4.2.1.6). Catalysed by galactonate dehydratase: dgoD (DENG_00593).
* D-Tagatose 6-phosphate <=> D-Tagatose 1,6-bisphosphate. D-Tagatose 6-phosphate + ATP <=> D-Tagatose 1,6-bisphosphate + ADP (R03236, EC 2.7.1.11, 2.7.1.144). Catalysed by 6-phosphofructokinase 1: pfk (DENG_01178); tagatose 6-phosphate kinase: lacC (DENG_00521), lacC (DENG_01987).
* D-Tagatose 1,6-bisphosphate <=> Glycerone phosphate + D-Glyceraldehyde 3-phosphate (R01069, EC 4.1.2.40). Catalysed by tagatose 1,6-diphosphate aldolase: lacD (DENG_00522), lacD (DENG_00733), lacD (DENG_01988).
* D-Tagatose 6-phosphate <=> D-Tagatose 1,6-bisphosphate. CTP + D-Tagatose 6-phosphate <=> CDP + D-Tagatose 1,6-bisphosphate (R03237, EC 2.7.1.11). Catalysed by 6-phosphofructokinase 1: pfk.
* D-Tagatose 6-phosphate <=> D-Tagatose 1,6-bisphosphate. UTP + D-Tagatose 6-phosphate <=> UDP + D-Tagatose 1,6-bisphosphate (R03238, EC 2.7.1.11). Catalysed by 6-phosphofructokinase 1: pfk.
* D-Tagatose 6-phosphate <=> D-Tagatose 1,6-bisphosphate. ITP + D-Tagatose 6-phosphate <=> IDP + D-Tagatose 1,6-bisphosphate (R03239, EC 2.7.1.11). Catalysed by 6-phosphofructokinase 1: pfk.
* Galactitol => Galactitol 1-phosphate. Galactitol + Protein N(pi)-phospho-L-histidine <=> Galactitol 1-phosphate + Protein histidine (R05570, EC 2.7.1.200). Catalysed by galactitol PTS system EIIA component: gatA (DENG_00590); galactitol PTS system EIIB component: gatB (DENG_00591); galactitol PTS system EIIC component: gatC (DENG_00592).
* Lactose => alpha-D-Glucose + D-Galactose. Lactose + H2O <=> alpha-D-Glucose + D-Galactose (R01678, EC 3.2.1.23). Catalysed by evolved beta-galactosidase subunit alpha: ebgA (DENG_02648).
* alpha-D-Glucose <=> alpha-D-Glucose 6-phosphate. ATP + alpha-D-Glucose <=> ADP + alpha-D-Glucose 6-phosphate (R01786, EC 2.7.1.2). Catalysed by glucokinase: glk (DENG_02734).
* Lactose => Lactose 6'-phosphate. Protein N(pi)-phospho-L-histidine + Lactose <=> Protein histidine + Lactose 6'-phosphate (R04393, EC 2.7.1.207). Catalysed by lactose PTS system EIIA component: lacF (DENG_00523); lactose PTS system EIICB component: lacE (DENG_00524).
* Lactose 6'-phosphate => D-Galactose 6-phosphate. Lactose 6'-phosphate + H2O <=> beta-D-Glucose + D-Galactose 6-phosphate (R03256, EC 3.2.1.85). Catalysed by 6-phospho-beta-galactosidase: lacG (DENG_00525).
* D-Galactose 6-phosphate <=> D-Tagatose 6-phosphate (R03240, EC 5.3.1.26). Catalysed by galactose-6-phosphate isomerase: lacA (DENG_00519), lacA (DENG_00520).
* Galactan => D-Galactose. Galactan + H2O <=> D-Galactose + Galactan (R01105, EC 3.2.1.23). Catalysed by beta-galactosidase: bgaB (DENG_01986), lacZ (DENG_02009).
* Sucrose => D-Glucose + D-Fructose. Sucrose + H2O <=> D-Fructose + D-Glucose (R00801, EC 3.2.1.20, 3.2.1.26). Catalysed by alpha-glucosidase: malZ (DENG_01509), malZ (DENG_01770); beta-fructofuranosidase: sacA (DENG_01771).
* Raffinose => Melibiose. Raffinose + H2O <=> Melibiose + D-Fructose (R02410, EC 3.2.1.26). Catalysed by beta-fructofuranosidase: sacA.
* Stachyose => D-Gal alpha 1->6D-Gal alpha 1->6D-Glucose. Stachyose + H2O <=> D-Gal alpha 1->6D-Gal alpha 1->6D-Glucose + D-Fructose (R03635, EC 3.2.1.26). Catalysed by beta-fructofuranosidase: sacA.
* D-Glucose 1-phosphate <=> UDP-glucose. UTP + D-Glucose 1-phosphate <=> Diphosphate + UDP-glucose (R00289, EC 2.7.7.9). Catalysed by UTP--glucose-1-phosphate uridylyltransferase: ugp2 (DENG_01925).
* D-Glucose 1-phosphate <=> alpha-D-Glucose 6-phosphate (R00959, EC 5.4.2.2). Catalysed by phosphoglucomutase: pgm (DENG_02379).
* N-Acetyl-D-galactosamine => N-Acetyl-D-galactosamine 6-phosphate. N-Acetyl-D-galactosamine + Protein N(pi)-phospho-L-histidine <=> N-Acetyl-D-galactosamine 6-phosphate + Protein histidine (R08366, EC 2.7.1.-). Catalysed by N-acetylgalactosamine PTS system EIIA component: agaF (DENG_02931); N-acetylgalactosamine PTS system EIIB component: agaV (DENG_02930); N-acetylgalactosamine PTS system EIIC component: agaW (DENG_02928); N-acetylgalactosamine PTS system EIID component: agaE (DENG_00655), agaE (DENG_02927).
* D-Galactosamine 6-phosphate => D-Tagatose 6-phosphate. D-Galactosamine 6-phosphate + H2O <=> D-Tagatose 6-phosphate + Ammonia (R08365, EC 3.5.99.-). Catalysed by D-galactosamine 6-phosphate deaminase/isomerase: agaS (DENG_01989).
* D-Galactosamine => D-Galactosamine 6-phosphate. D-Galactosamine + Protein N(pi)-phospho-L-histidine <=> D-Galactosamine 6-phosphate + Protein histidine (R08367, EC 2.7.1.-). Catalysed by N-acetylgalactosamine PTS system EIIA component: agaF.

Compounds on the reference map, across all species:
UDP-glucose; D-Glucose; UDP-alpha-D-galactose; D-Fructose 6-phosphate; Sucrose; D-Fructose; D-Glucose 1-phosphate; Glycerone phosphate; Glycerol; D-Glyceraldehyde 3-phosphate; D-Galactose; myo-Inositol; D-Mannose; Lactose; alpha-D-Glucose; alpha-D-Galactose 1-phosphate; Raffinose; D-Glyceraldehyde; alpha-D-Glucose 6-phosphate; D-Sorbitol; D-Tagatose; D-Galactonate; alpha-D-Galactose; D-Tagatose 6-phosphate; D-Galactose 6-phosphate; N-Acetyl-D-galactosamine; 2-Dehydro-3-deoxy-D-galactonate; alpha-D-Galactosyl-(1->3)-1D-myo-inositol; 2-Dehydro-3-deoxy-6-phospho-D-galactonate; Stachyose; Galactitol; D-Galactosamine; D-Galactono-1,5-lactone; D-Galactono-1,4-lactone; UDP-alpha-D-galactofuranose; D-Tagatose 1,6-bisphosphate; Lactose 6'-phosphate; Melibiitol; Epimelibiose; 3-beta-D-Galactosyl-sn-glycerol; Melibiose; D-Gal alpha 1->6D-Gal alpha 1->6D-Glucose; Galactan; Galactitol 1-phosphate; N-Acetyl-D-galactosamine 6-phosphate; D-Galactosamine 6-phosphate

Name of this pathway: Galactose metabolism - Enterococcus faecalis DENG1
KEGG pathway efn00052
Class: Metabolism > Carbohydrate metabolism

Modules complete in this genome:
* Galactose degradation, Leloir pathway, galactose => alpha-D-glucose-1P (M00632)
* UDP-Gal biosynthesis, Gal => UDP-Gal (M00554)

Related pathways:
* Glycolysis / Gluconeogenesis; Pentose phosphate pathway; Pentose and glucuronate interconversions; Fructose and mannose metabolism; Amino sugar and nucleotide sugar metabolism
